A KEGG organism pathway
Organism: Streptomyces sp. Mg1 (Prokaryotes > Bacteria > Actinomycetota > Streptomyces)
Genes are placed on KEGG's reference pathway by orthology. The organism may not use every step.

[Reactions]
- Squalene <=> Diploptene (R07322, EC 5.4.99.17). Catalysed by squalene-hopene/tetraprenyl-beta-curcumene cyclase: M444_28180.
- Squalene => Diplopterol. Squalene + H2O <=> Diplopterol (R07323, EC 4.2.1.129). Catalysed by squalene-hopene/tetraprenyl-beta-curcumene cyclase: M444_28180.
- trans,trans-Farnesyl diphosphate => (1E,4S,5E,7R)-Germacra-1(10),5-dien-11-ol. trans,trans-Farnesyl diphosphate + H2O <=> (1E,4S,5E,7R)-Germacra-1(10),5-dien-11-ol + Diphosphate (R07647, EC 4.2.3.22). Catalysed by germacradienol/geosmin synthase: M444_26920.
- (1E,4S,5E,7R)-Germacra-1(10),5-dien-11-ol => Geosmin. (1E,4S,5E,7R)-Germacra-1(10),5-dien-11-ol + H2O <=> Geosmin + Acetone (R09487, EC 4.1.99.16). Catalysed by germacradienol/geosmin synthase: M444_26920.
- trans,trans-Farnesyl diphosphate => (-)-Germacrene D. trans,trans-Farnesyl diphosphate <=> (-)-Germacrene D + Diphosphate (R07648, EC 4.2.3.75). Catalysed by germacradienol/geosmin synthase: M444_26920.
- trans,trans-Farnesyl diphosphate => Avermitilol. trans,trans-Farnesyl diphosphate + H2O <=> Avermitilol + Diphosphate (R09896, EC 4.2.3.96). Catalysed by avermitilol synthase: M444_02785.

[Compounds on the reference map, across all species]
trans,trans-Farnesyl diphosphate; Squalene; (S)-2,3-Epoxysqualene; (2E,6E)-Farnesol; Pentalenene; Trichodiene; Aristolochene; (2Z,6E)-Farnesol; Presqualene diphosphate; 2-trans,6-trans-Farnesal; PR-toxin; Nivalenol; Tetrahymanol; Diplopterol; Diploptene; delta-Cadinene; Gossypol; alpha-Amyrin; beta-Amyrin; Lupeol; Taraxerol; Costunolide; Capsidiol; beta-Caryophyllene; alpha-Farnesene; beta-Farnesene; Germacrene B; Humulene; Longifolene; Nerolidol; beta-Selinene; Solavetivone; Vetispiradiene; Amorpha-4,11-diene; (+)-Germacrene A; (-)-Germacrene D; (1E,4S,5E,7R)-Germacra-1(10),5-dien-11-ol; (+)-epi-Isozizaene; Geosmin; (S)-beta-Bisabolene; gamma-Bisabolene; gamma-Humulene; (+)-Valencene; (5S)-Albaflavenol; Albaflavenone; (5R)-Albaflavenol; 8-epi-Cedrol; Germacra-1(10),4,11(13)-trien-12-ol; Germacrene A acid; 5-Epiaristolochene; Solavetivol; 24-Hydroxy-beta-amyrin; (+)-alpha-Santalene; (+)-alpha-Barbatene; (+)-delta-Selinene; (3R,6E)-Nerolidol; Germacrene C; (E)-gamma-Bisabolene; (E)-alpha-Bisabolene; (S)-beta-Macrocarpene; cis-Muurola-3,5-diene; Patchoulol; Isomultiflorenol; Cucurbitadienol; Protostadienol; Arabidiol; Dammarenediol-II; Thalianol; Germanicol; Dammara-20,24-diene; Camelliol C; Lupan-3beta,20-diol; (+)-beta-Chamigrene; Parkeol; Pentalen-13-al; (+)-beta-Caryophyllene; (+)-Caryolan-1-ol; 7-epi-alpha-Selinene; 5-epi-alpha-Selinene; Avermitilol; Achilleol B; alpha-seco-Amyrin; Marneral; beta-seco-Amyrin; Tirucalla-7,24-dien-3beta-ol; Baruol; (E)-2-epi-beta-Caryophyllene; (+)-epi-alpha-Bisabolol; (+)-Thujopsene

The pathway described above: Sesquiterpenoid and triterpenoid biosynthesis - Streptomyces sp. Mg1
KEGG pathway strm00909
Class: Metabolism > Metabolism of terpenoids and polyketides

Sesquiterpenoids (C15 terpenoids) are a group of terpenoids consisting of three isoprene units. They are derive from farnesyl diphosphate (FPP) and can be cyclized to produce various skeletal structures. Sesquiterpenoid biosynthesis begins with the loss of diphosphate from FPP under the action of sesquiterpene synthesis enzymes, generating an allylic cation that is highly susceptible to intramolecular attacks. Cyclization of the farnesyl cation may take place onto either of the remaining double bonds with the result that 6-, 10-, or 11-membered rings may be formed. Many sesquiterpenoids have been isolated from plants, fungi, marine organisms, and Streptomyces species. This map shows a few examples of acyclic and cyclic sesquiterpenoids.

[Related pathways]
- Terpenoid backbone biosynthesis
